bin38_SPAdes_re-assembly_contigs.fa_assembly.RAST.mdl (vicru93/Community-scale-metabolic-modelling-in-AD): Cell Envelope Biosynthesis
Organism: an organism or community that the file does not name
6 reactions and 4 genes.
The model file names no subsystems; reactions are grouped by the subsystem or pathway that their identifiers have in BiGG, VMH, KEGG or MetaCyc, so a group may be only a fragment of its pathway.

1. acyl-[acyl-carrier-protein] synthetase  (n-C16:1), EC 6.2.1.20
   ATP + ACP + hexadecenoate -> PPi + AMP + 2 H+ + Hexadecenoyl-ACP  (cytosol)
   Genes: bin38_SPAdes_re-assembly_contigs.fa_assembly.RAST.CDS.2167 and bin38_SPAdes_re-assembly_contigs.fa_assembly.RAST.CDS.2167_mRNA

2. 3-hydroxyacyl-[acyl-carrier-protein] dehydratase (n-C12:1), EC 4.2.1.61
   (R)-3-hydroxy-cis-dodec-5-enoyl-[acyl-carrier protein] <-> H2O + trans-3-cis-5-dodecenoyl-[acyl-carrier protein]  (cytosol)
   Genes: bin38_SPAdes_re-assembly_contigs.fa_assembly.RAST.CDS.278_mRNA and bin38_SPAdes_re-assembly_contigs.fa_assembly.RAST.CDS.278

3. laurate-[acyl-carrier-protein] ligase, EC 6.2.1.20
   ATP + ddca + ACP -> PPi + AMP + H+ + Dodecanoyl-ACP  (cytosol)
   Genes: bin38_SPAdes_re-assembly_contigs.fa_assembly.RAST.CDS.2167 and bin38_SPAdes_re-assembly_contigs.fa_assembly.RAST.CDS.2167_mRNA

4. 3-hydroxyacyl-[acyl-carrier-protein] dehydratase (n-C18:0), EC 4.2.1.61
   R-3-Hydroxyoctadecanoyl-acyl-carrierprotein- <-> H2O + trans-octadec-2-enoyl-[acyl-carrier protein]  (cytosol)
   Genes: bin38_SPAdes_re-assembly_contigs.fa_assembly.RAST.CDS.278_mRNA and bin38_SPAdes_re-assembly_contigs.fa_assembly.RAST.CDS.278

5. acyl-[acyl-carrier-protein] synthetase  (n-C14:1), EC 6.2.1.20
   ATP + ACP + tetradecenoate -> PPi + AMP + 2 H+ + Tetradecenoyl-ACP  (cytosol)
   Genes: bin38_SPAdes_re-assembly_contigs.fa_assembly.RAST.CDS.2167 and bin38_SPAdes_re-assembly_contigs.fa_assembly.RAST.CDS.2167_mRNA

6. 3-hydroxyacyl-[acyl-carrier-protein] dehydratase (n-C14:1), EC 4.2.1.61
   (R)-3-hydroxy-cis-myristol-7-eoyl-[acyl-carrier protein] <-> H2O + trans-3-cis-7-myristoleoyl-[acyl-carrier protein]  (cytosol)
   Genes: bin38_SPAdes_re-assembly_contigs.fa_assembly.RAST.CDS.278_mRNA and bin38_SPAdes_re-assembly_contigs.fa_assembly.RAST.CDS.278

Genes: bin38_SPAdes_re-assembly_contigs.fa_assembly.RAST.CDS.2167, bin38_SPAdes_re-assembly_contigs.fa_assembly.RAST.CDS.2167_mRNA, bin38_SPAdes_re-assembly_contigs.fa_assembly.RAST.CDS.278_mRNA, bin38_SPAdes_re-assembly_contigs.fa_assembly.RAST.CDS.278